# Cardiolipin Biosynthesis CL(16:0/18:1(9Z)/18:1(9Z)/18:1(11Z)) (SMP0083632, PW084650)

Organism: Caenorhabditis elegans
Category: Metabolic

## Description
Cardiolipin (CL) is an important component of the inner mitochondrial membrane where it constitutes about 20% of the total lipid composition. It is essential for the optimal function of numerous enzymes that are involved in mitochondrial energy metabolism (Wikipedia). Cardiolipin biosynthesis occurs mainly in the mitochondria, but there also exists an alternative synthesis route for CDP-diacylglycerol that takes place in the endoplasmic reticulum. This second route may supplement this pathway. All membrane-localized enzymes are coloured dark green in the image. First, dihydroxyacetone phosphate (or glycerone phosphate) from glycolysis is used by the cytosolic enzyme glycerol-3-phosphate dehydrogenase [NAD(+)] to synthesize sn-glycerol 3-phosphate. Second, the mitochondrial outer membrane enzyme glycerol-3-phosphate acyltransferase esterifies an acyl-group to the sn-1 position of sn-glycerol 3-phosphate to form 1-acyl-sn-glycerol 3-phosphate (lysophosphatidic acid or LPA). Third, the enzyme 1-acyl-sn-glycerol-3-phosphate acyltransferase converts LPA into phosphatidic acid (PA or 1,2-diacyl-sn-glycerol 3-phosphate) by esterifying an acyl-group to the sn-2 position of the glycerol backbone. PA is then transferred to the inner mitochondrial membrane to continue cardiolipin synthesis. Fourth, magnesium-dependent phosphatidate cytidylyltransferase catalyzes the conversion of PA into CDP-diacylglycerol. Fifth, CDP-diacylglycerol--glycerol-3-phosphate 3-phosphatidyltransferase synthesizes phosphatidylglycerophosphate (PGP). Sixth, phosphatidylglycerophosphatase and protein-tyrosine phosphatase dephosphorylates PGP to form phosphatidylglycerol (PG). Last, cardiolipin synthase catalyzes the synthesis of cardiolipin by transferring a phosphatidyl group from a second CDP-diacylglycerol to PG.

## Reactions
1. NADH + Dihydroxyacetone phosphate + Hydrogen Ion => NAD + Glycerol 3-phosphate; catalyst: Glycerol-3-phosphate dehydrogenase [NAD(+)], cytoplasmic (gpdh-2)
2. Palmityl-CoA + Glycerol 3-phosphate => Coenzyme A + LPA(16:0/0:0); catalyst: Probable glycerol-3-phosphate acyltransferase, mitochondrial (acl-6)
3. Oleoyl-CoA + LPA(16:0/0:0) => Coenzyme A + PA(16:0/18:1(9Z)); catalyst: Putative 1-acyl-sn-glycerol-3-phosphate acyltransferase acl-1 (acl-1)
4. Transport: PA(16:0/18:1(9Z)) [Mitochondrial Outer Membrane] => PA(16:0/18:1(9Z)) [Mitochondrial Inner Membrane]
5. PA(16:0/18:1(9Z)) + Cytidine triphosphate => CDP-DG(16:0/18:1(9Z)) + Pyrophosphate; catalyst: Phosphatidate cytidylyltransferase (cdgs-1); EC 2.7.7.41
6. CDP-DG(16:0/18:1(9Z)) + Glycerol 3-phosphate => Cytidine monophosphate + PGP(16:0/18:1(9Z)); catalyst: CDP-diacylglycerol--glycerol-3-phosphate 3-phosphatidyltransferase (pgs-1); EC 2.7.8.5
7. Water + PGP(16:0/18:1(9Z)) => PG(16:0/18:1(9Z)) + Phosphate; catalyst: Uncharacterized protein (F13D11.3)
8. CDP-DG(18:1(9Z)/18:1(11Z)) + PG(16:0/18:1(9Z)) => Cytidine monophosphate + CL(16:0/18:1(9Z)/18:1(9Z)/18:1(11Z)); catalyst: Probable cardiolipin synthase (CMP-forming) (crls-1)

## Linked pathways
Glycolysis via Dihydroxyacetone phosphate

## Proteins
Probable glycerol-3-phosphate dehydrogenase 2 (gpdh-2, P34517); Probable cardiolipin synthase (CMP-forming) (crls-1, O01916); Uncharacterized protein (F13D11.3, Q19388); CDP-diacylglycerol--glycerol-3-phosphate 3-phosphatidyltransferase (pgs-1, Q9BL79); Phosphatidate cytidylyltransferase (cdgs-1, P53439); Putative 1-acyl-sn-glycerol-3-phosphate acyltransferase acl-1 (acl-1, Q93841); Probable glycerol-3-phosphate acyltransferase, mitochondrial (acl-6, Q22949)

## Metabolites
CDP-DG(16:0/18:1(9Z)); CDP-DG(18:1(9Z)/18:1(11Z)); CL(16:0/18:1(9Z)/18:1(9Z)/18:1(11Z)); Coenzyme A; Cytidine monophosphate; Cytidine triphosphate; Dihydroxyacetone phosphate; Glycerol 3-phosphate; Hydrogen Ion; LPA(16:0/0:0); NAD; NADH; Oleoyl-CoA; PA(16:0/18:1(9Z)); PG(16:0/18:1(9Z)); PGP(16:0/18:1(9Z)); Palmityl-CoA; Phosphate; Pyrophosphate; Water